One subsystem of AGORA2 Enterococcus faecium C309, a genome-scale metabolic model of Enterococcus faecium C309, version 2.01: 16 reactions and 31 genes.

1. Methyltransferase, EC 2.1.1.-
   5 Methyltetrahydropteroyltri L glutamate + S-Adenosyl-L-homocysteine + proton <=> S-Adenosyl-L-methionine + Tetrahydropteroyltri L glutamate  (cytosol)
   Genes: WP_016922268.1
   MetaNetX MNXR29256

2. S-adenosyl-L-methionine:S-adenosyl-L-methionine 3-amino-3-carboxypropyltransferase
   3 S-Adenosyl-L-methionine <=> 3 5-Methylthioadenosine + 4 proton + Nicotianamine  (cytosol)
   Genes: Y51_RS0104440 or E6A31_RS02035

3. Adenosylhomocysteinase, EC 3.3.1.1
   S-Adenosyl-L-homocysteine + Water <=> Adenosine + L-homocysteine  (cytosol)
   Genes: Y51_RS0102260 or WP_042960529.1 or E6A31_RS02235 or E6A31_RS02330 or Y51_RS0107735 or WP_002286292.1
   MetaNetX MNXR578

4. Cystathionine Beta-Synthase, EC 4.2.1.22
   L-homocysteine + L-serine => L-cystathionine + Water  (cytosol)
   Genes: 1176489.3.665_8.peg or 1176489.3.859_5.peg
   Rhea 10115; KEGG R01290; MetaNetX MNXR97019

5. 5 methyltetrahydropteroyltriglutamate homocysteine S methyltransferase, EC 2.1.1.14
   5 Methyltetrahydropteroyltri L glutamate + L-homocysteine => L-methionine + Tetrahydropteroyltri L glutamate  (cytosol)
   Genes: 1176489.3.1726_20.peg or 1176489.3.427_20.peg
   MetaNetX MNXR7613

6. Methionine Adenosyltransferase, EC 2.5.1.6
   ATP + Water + L-methionine => S-Adenosyl-L-methionine + hydrogenphosphate + Diphosphate  (cytosol)
   Genes: Y51_RS0112365
   Rhea 21083; KEGG R00177; MetaNetX MNXR101407

7. L-methionine-S-oxide reductase, reversible, EC 1.8.4.13, 1.8.4.14
   L-Methionine Sulfoxide + Reduced thioredoxin <=> Water + L-methionine + Oxidized thioredoxin  (cytosol)
   Genes: Y51_RS0109285 or Y51_RS0115335 or Y51_RS0105005
   MetaNetX MNXR83306

8. cysteine synthase (Thiosulfate), EC 2.5.1.47
   O-Acetyl-L-serine + Reduced thioredoxin + thiosulfate(2-) <=> Acetate + L-cysteine + proton + Sulfite + Oxidized thioredoxin  (cytosol)
   Genes: Y51_RS0104440 or E6A31_RS02035
   MetaNetX MNXR82091

9. Cysteine Desulfhydrase, EC 4.4.1.1
   L-cysteine + Water => Hydrogen sulfide + Ammonium + Pyruvate  (cytosol)
   Genes: Y51_RS0103870
   MetaNetX MNXR82085

10. cysteine synthase, EC 2.5.1.47
   O-Acetyl-L-serine + Hydrogen sulfide => Acetate + L-cysteine + proton  (cytosol)
   Genes: 1176489.3.665_8.peg or 1176489.3.859_5.peg
   MetaNetX MNXR30965

11. 3-sulfolactate bisulfite-lyase
   3-Sulfolactate <=> proton + Pyruvate + Sulfite  (cytosol)
   Genes: gloA or Y51_RS0113475

12. S-adenosylhomocysteine nucleosidase reversible, EC 3.2.2.9
   S-Adenosyl-L-homocysteine + Water <=> Adenine + S-Ribosyl-L-homocysteine  (cytosol)
   Genes: Y51_RS0115580 and Y51_RS0115580
   MetaNetX MNXR579

13. S-ribosylhomocysteine cleavage enzyme, EC 4.4.1.21
   S-Ribosyl-L-homocysteine => 4,5-dihydroxy-2,3-pentanedione + L-homocysteine  (cytosol)
   Genes: Y51_RS0103485
   MetaNetX MNXR4623

14. 3-Mercaptolactate:NAD+ Oxidoreductase, EC 1.1.1.27
   3-Mercaptolactate + Nicotinamide adenine dinucleotide <=> proton + 3-mercaptopyruvate + Nicotinamide adenine dinucleotide - reduced  (cytosol)
   Genes: Y51_RS0108400 or E6A31_RS12500 or Y51_RS0113155 or E6A31_RS06465
   MetaNetX MNXR69411

15. Serine acetyltransferase (EC 2.3.1.30)
   Acetyl-CoA + L-serine => O-Acetyl-L-serine + Coenzyme A  (cytosol)
   Genes: 1176489.3.2563_2.peg or 1176489.3.2584_1.peg or 1176489.3.658_3.peg
   MetaNetX MNXR4808

16. L-Serine Ammonia-Lyase Ec:4.3.1.17
   L-serine => Ammonium + Pyruvate  (cytosol)
   Genes: Y51_RS0114255 and Y51_RS0114260
   MetaNetX MNXR84190

Genes: WP_016922268.1, Y51_RS0102260, WP_042960529.1, E6A31_RS02235, E6A31_RS02330, Y51_RS0107735, WP_002286292.1, Y51_RS0115580, Y51_RS0104440, E6A31_RS02035, Y51_RS0103870, 1176489.3.665_8.peg, 1176489.3.859_5.peg, Y51_RS0108400, E6A31_RS12500, Y51_RS0113155, E6A31_RS06465, Y51_RS0112365, Y51_RS0109285, Y51_RS0115335, Y51_RS0105005, 1176489.3.1726_20.peg, 1176489.3.427_20.peg, Y51_RS0103485, 1176489.3.2563_2.peg, 1176489.3.2584_1.peg, 1176489.3.658_3.peg, gloA, Y51_RS0113475, Y51_RS0114255, Y51_RS0114260

Subsystem: Methionine and cysteine metabolism